Cardiolipin Biosynthesis CL(16:1(9Z)/22:5(7Z,10Z,13Z,16Z,19Z)/22:5(4Z,7Z,10Z,13Z,16Z)/18:2(9Z,12Z)) (SMP0027877, PW028754)

Organism: Homo sapiens
Category: Metabolic

Summary:
Cardiolipin (CL) is an important component of the inner mitochondrial membrane where it constitutes about 20% of the total lipid composition. It is essential for the optimal function of numerous enzymes that are involved in mitochondrial energy metabolism. (Wikipedia) Cardiolipin biosynthesis occurs mainly in the mitochondria, but there also exists an alternative synthesis route for CDP-diacylglycerol that takes place in the endoplasmic reticulum. This second route may supplement this pathway. All membrane-localized enzymes are coloured dark green in the image. First, dihydroxyacetone phosphate (or glycerone phosphate) from glycolysis is used by the cytosolic enzyme glycerol-3-phosphate dehydrogenase [NAD(+)] to synthesize sn-glycerol 3-phosphate. Second, the mitochondrial outer membrane enzyme glycerol-3-phosphate acyltransferase esterifies an acyl-group to the sn-1 position of sn-glycerol 3-phosphate to form 1-acyl-sn-glycerol 3-phosphate (lysophosphatidic acid or LPA). Third, the enzyme 1-acyl-sn-glycerol-3-phosphate acyltransferase converts LPA into phosphatidic acid (PA or 1,2-diacyl-sn-glycerol 3-phosphate) by esterifying an acyl-group to the sn-2 position of the glycerol backbone. PA is then transferred to the inner mitochondrial membrane to continue cardiolipin synthesis. Fourth, magnesium-dependent phosphatidate cytidylyltransferase catalyzes the conversion of PA into CDP-diacylglycerol. Fifth, CDP-diacylglycerol--glycerol-3-phosphate 3-phosphatidyltransferase synthesizes phosphatidylglycerophosphate (PGP). Sixth, phosphatidylglycerophosphatase and protein-tyrosine phosphatase dephosphorylates PGP to form phosphatidylglycerol (PG). Last, cardiolipin synthase catalyzes the synthesis of cardiolipin by transferring a phosphatidyl group from a second CDP-diacylglycerol to PG. It requires a divalent metal cation cofactor.

Reactions and transport:
1. NADH + Dihydroxyacetone phosphate + Hydrogen Ion => NAD + Glycerol 3-phosphate; catalysed by Glycerol-3-phosphate dehydrogenase [NAD(+)], cytoplasmic (GPD1)
2. Palmitoleyl-CoA + Glycerol 3-phosphate => Coenzyme A + LPA(16:1(9Z)/0:0); catalysed by Glycerol-3-phosphate acyltransferase 1, mitochondrial (GPAM)
3. Clupanodonoyl-CoA + LPA(16:1(9Z)/0:0) => Coenzyme A + PA(16:1(9Z)/22:5(7Z,10Z,13Z,16Z,19Z)); catalysed by 1-acyl-sn-glycerol-3-phosphate acyltransferase epsilon (AGPAT5)
4. PA(16:1(9Z)/22:5(7Z,10Z,13Z,16Z,19Z)) + Cytidine triphosphate => Pyrophosphate + CDP-DG(16:1(9Z)/22:5(7Z,10Z,13Z,16Z,19Z)); catalysed by Phosphatidate cytidylyltransferase 2 (CDS2); EC 2.7.7.41
5. Glycerol 3-phosphate + CDP-DG(16:1(9Z)/22:5(7Z,10Z,13Z,16Z,19Z)) => Cytidine monophosphate + PGP(16:1(9Z)/22:5(7Z,10Z,13Z,16Z,19Z)); catalysed by CDP-diacylglycerol--glycerol-3-phosphate 3-phosphatidyltransferase, mitochondrial (PGS1); EC 2.7.8.5
6. PGP(16:1(9Z)/22:5(7Z,10Z,13Z,16Z,19Z)) + Water => PG(16:1(9Z)/22:5(7Z,10Z,13Z,16Z,19Z)) + Phosphate; catalysed by Phosphatidylglycerophosphatase and protein-tyrosine phosphatase 1 (PTPMT1)
7. CDP-DG(22:5(4Z,7Z,10Z,13Z,16Z)/18:2(9Z,12Z)) + PG(16:1(9Z)/22:5(7Z,10Z,13Z,16Z,19Z)) => Cytidine monophosphate + CL(16:1(9Z)/22:5(7Z,10Z,13Z,16Z,19Z)/22:5(4Z,7Z,10Z,13Z,16Z)/18:2(9Z,12Z)); catalysed by Cardiolipin synthase (CRLS1)

Linked pathways:
Glycolysis via Dihydroxyacetone phosphate

Proteins:
Phosphatidate cytidylyltransferase 2 (CDS2, O95674); Cardiolipin synthase (CRLS1, Q9UJA2); CDP-diacylglycerol--glycerol-3-phosphate 3-phosphatidyltransferase, mitochondrial (PGS1, Q32NB8); Glycerol-3-phosphate acyltransferase 1, mitochondrial (GPAM, Q9HCL2); Glycerol-3-phosphate dehydrogenase [NAD(+)], cytoplasmic (GPD1, P21695); Phosphatidylglycerophosphatase and protein-tyrosine phosphatase 1 (PTPMT1, Q8WUK0); 1-acyl-sn-glycerol-3-phosphate acyltransferase epsilon (AGPAT5, Q9NUQ2)

Metabolites:
CDP-DG(16:1(9Z)/22:5(7Z,10Z,13Z,16Z,19Z)); CDP-DG(22:5(4Z,7Z,10Z,13Z,16Z)/18:2(9Z,12Z)); CL(16:1(9Z)/22:5(7Z,10Z,13Z,16Z,19Z)/22:5(4Z,7Z,10Z,13Z,16Z)/18:2(9Z,12Z)); Clupanodonoyl-CoA; Coenzyme A; Cytidine monophosphate; Cytidine triphosphate; Dihydroxyacetone phosphate; Glycerol 3-phosphate; Hydrogen Ion; LPA(16:1(9Z)/0:0); NAD; NADH; PA(16:1(9Z)/22:5(7Z,10Z,13Z,16Z,19Z)); PG(16:1(9Z)/22:5(7Z,10Z,13Z,16Z,19Z)); PGP(16:1(9Z)/22:5(7Z,10Z,13Z,16Z,19Z)); Palmitoleyl-CoA; Phosphate; Pyrophosphate; Water

References:
PMID 16678169, PMID 21173190, PMID 22409430, PMID 18238778, PMID 16460752, PMID 24549054, PMID 7772607, PMID 14702039, PMID 17974005